A KEGG organism pathway
Organism: Blochmannia endosymbiont of Camponotus (Colobopsis) obliquus 757 (Prokaryotes > Bacteria > Enterobacteria > Blochmanniella)
Projected from a reference pathway through KEGG orthologs, so not all of it need apply to this organism.

Reactions
- L-Tyrosine => L-Tyrosyl-tRNA(Tyr). ATP + L-Tyrosine + tRNA(Tyr) <=> AMP + Diphosphate + L-Tyrosyl-tRNA(Tyr) (R02918, EC 6.1.1.1). Catalysed by tyrosyl-tRNA synthetase: tyrS (BOBLI757_374).
- L-Alanine => L-Alanyl-tRNA. ATP + L-Alanine + tRNA(Ala) <=> AMP + Diphosphate + L-Alanyl-tRNA (R03038, EC 6.1.1.7). Catalysed by alanyl-tRNA synthetase: alaS (BOBLI757_169).
- L-Arginine => L-Arginyl-tRNA(Arg). ATP + L-Arginine + tRNA(Arg) <=> AMP + Diphosphate + L-Arginyl-tRNA(Arg) (R03646, EC 6.1.1.19). Catalysed by arginyl-tRNA synthetase: argS (BOBLI757_458).
- L-Asparagine => L-Asparaginyl-tRNA(Asn). ATP + L-Asparagine + tRNA(Asn) <=> AMP + Diphosphate + L-Asparaginyl-tRNA(Asn) (R03648, EC 6.1.1.22). Catalysed by asparaginyl-tRNA synthetase: asnS (BOBLI757_425).
- L-Cysteine => L-Cysteinyl-tRNA(Cys). ATP + L-Cysteine + tRNA(Cys) <=> AMP + Diphosphate + L-Cysteinyl-tRNA(Cys) (R03650, EC 6.1.1.16). Catalysed by cysteinyl-tRNA synthetase: cysS (BOBLI757_308).
- L-Glutamine => Glutaminyl-tRNA. ATP + L-Glutamine + tRNA(Gln) <=> AMP + Diphosphate + Glutaminyl-tRNA (R03652, EC 6.1.1.18). Catalysed by glutaminyl-tRNA synthetase: glnS (BOBLI757_328).
- Glycine => Glycyl-tRNA(Gly). ATP + Glycine + tRNA(Gly) <=> AMP + Diphosphate + Glycyl-tRNA(Gly) (R03654, EC 6.1.1.14). Catalysed by glycyl-tRNA synthetase alpha chain: glyQ (BOBLI757_020); glycyl-tRNA synthetase beta chain: glyS (BOBLI757_021).
- L-Histidine => L-Histidyl-tRNA(His). ATP + L-Histidine + tRNA(His) <=> AMP + Diphosphate + L-Histidyl-tRNA(His) (R03655, EC 6.1.1.21). Catalysed by histidyl-tRNA synthetase: hisS (BOBLI757_535).
- L-Isoleucine => L-Isoleucyl-tRNA(Ile). ATP + L-Isoleucine + tRNA(Ile) <=> AMP + Diphosphate + L-Isoleucyl-tRNA(Ile) (R03656, EC 6.1.1.5). Catalysed by isoleucyl-tRNA synthetase: ileS (BOBLI757_119).
- L-Leucine => L-Leucyl-tRNA. ATP + L-Leucine + tRNA(Leu) <=> AMP + Diphosphate + L-Leucyl-tRNA (R03657, EC 6.1.1.4). Catalysed by leucyl-tRNA synthetase: leuS (BOBLI757_317).
- L-Lysine => L-Lysyl-tRNA. ATP + L-Lysine + tRNA(Lys) <=> AMP + Diphosphate + L-Lysyl-tRNA (R03658, EC 6.1.1.6). Catalysed by lysyl-tRNA synthetase, class II: lysS (BOBLI757_263).
- L-Methionine => L-Methionyl-tRNA. ATP + L-Methionine + tRNA(Met) <=> AMP + Diphosphate + L-Methionyl-tRNA (R03659, EC 6.1.1.10). Catalysed by methionyl-tRNA synthetase: metG (BOBLI757_476).
- L-Methionyl-tRNA + 10-Formyltetrahydrofolate <=> Tetrahydrofolate + N-Formylmethionyl-tRNA (R03940, EC 2.1.2.9). Catalysed by methionyl-tRNA formyltransferase: fmt (BOBLI757_219).
- L-Phenylalanine => L-Phenylalanyl-tRNA(Phe). ATP + L-Phenylalanine + tRNA(Phe) <=> AMP + Diphosphate + L-Phenylalanyl-tRNA(Phe) (R03660, EC 6.1.1.20). Catalysed by phenylalanyl-tRNA synthetase alpha chain: pheS (BOBLI757_360); phenylalanyl-tRNA synthetase beta chain: pheT (BOBLI757_361).
- L-Proline => L-Prolyl-tRNA(Pro). ATP + L-Proline + tRNA(Pro) <=> AMP + Diphosphate + L-Prolyl-tRNA(Pro) (R03661, EC 6.1.1.15). Catalysed by prolyl-tRNA synthetase: proS (BOBLI757_291).
- L-Serine => L-Seryl-tRNA(Ser). ATP + L-Serine + tRNA(Ser) <=> AMP + Diphosphate + L-Seryl-tRNA(Ser) (R03662, EC 6.1.1.11). Catalysed by seryl-tRNA synthetase: serS (BOBLI757_387).
- L-Threonine => L-Threonyl-tRNA(Thr). ATP + L-Threonine + tRNA(Thr) <=> AMP + Diphosphate + L-Threonyl-tRNA(Thr) (R03663, EC 6.1.1.3). Catalysed by threonyl-tRNA synthetase: thrS (BOBLI757_356).
- L-Tryptophan => L-Tryptophanyl-tRNA(Trp). ATP + L-Tryptophan + tRNA(Trp) <=> AMP + Diphosphate + L-Tryptophanyl-tRNA(Trp) (R03664, EC 6.1.1.2). Catalysed by tryptophanyl-tRNA synthetase: trpS (BOBLI757_576).
- L-Valine => L-Valyl-tRNA(Val). ATP + L-Valine + tRNA(Val) <=> AMP + Diphosphate + L-Valyl-tRNA(Val) (R03665, EC 6.1.1.9). Catalysed by valyl-tRNA synthetase: valS (BOBLI757_033).
- L-Aspartate => L-Aspartyl-tRNA(Asp). tRNA(Asp) + L-Aspartate + ATP <=> L-Aspartyl-tRNA(Asp) + Diphosphate + AMP (R05577, EC 6.1.1.12). Catalysed by aspartyl-tRNA synthetase: aspS (BOBLI757_457).
- L-Glutamate => L-Glutamyl-tRNA(Glu). tRNA(Glu) + L-Glutamate + ATP <=> L-Glutamyl-tRNA(Glu) + Diphosphate + AMP (R05578, EC 6.1.1.17). Catalysed by glutamyl-tRNA synthetase: gltX (BOBLI757_508).
- L-Serine => L-Seryl-tRNA(Sec). ATP + L-Serine + tRNA(Sec) <=> AMP + Diphosphate + L-Seryl-tRNA(Sec) (R08218, EC 6.1.1.11). Catalysed by seryl-tRNA synthetase: serS.

Other genes on the map
- BOBLI757_604: tRNA-Ala [K14218]
- BOBLI757_310: tRNA-Arg [K14219]
- BOBLI757_506: tRNA-Arg [K14219]
- BOBLI757_594: tRNA-Arg [K14219]
- BOBLI757_172: tRNA-Arg [K14219]
- BOBLI757_463: tRNA-Asn [K14220]
- BOBLI757_603: tRNA-Asp [K14221]
- BOBLI757_416: tRNA-Cys [K14222]
- BOBLI757_323: tRNA-Gln [K14223]
- BOBLI757_559: tRNA-Glu [K14224]
- BOBLI757_188: tRNA-Gly [K14225]
- BOBLI757_077: tRNA-Gly [K14225]
- BOBLI757_593: tRNA-His [K14226]
- BOBLI757_642: tRNA-Ile [K14227]
- BOBLI757_324: tRNA-Leu [K14228]
- BOBLI757_415: tRNA-Leu [K14228]
- BOBLI757_592: tRNA-Leu [K14228]
- BOBLI757_038: tRNA-Leu [K14228]
- BOBLI757_101: tRNA-Leu [K14228]
- BOBLI757_418: tRNA-Lys [K14229]
- BOBLI757_510: tRNA-Lys [K14229]
- BOBLI757_055: tRNA-Met [K14230]
- BOBLI757_102: tRNA-Met [K14230]
- BOBLI757_325: tRNA-Met [K14230]
- BOBLI757_069: tRNA-Phe [K14231]
- BOBLI757_591: tRNA-Pro [K14232]
- BOBLI757_171: tRNA-Ser [K14233]
- BOBLI757_419: tRNA-Ser [K14233]
- BOBLI757_461: tRNA-Ser [K14233]
- BOBLI757_462: tRNA-Ser [K14233]
- BOBLI757_186: tRNA-Thr [K14234]
- BOBLI757_189: tRNA-Thr [K14234]
- BOBLI757_229: tRNA-Thr [K14234]
- BOBLI757_602: tRNA-Trp [K14235]
- BOBLI757_187: tRNA-Tyr [K14236]
- BOBLI757_369: tRNA-Val [K14237]
- BOBLI757_509: tRNA-Val [K14237]

The pathway described above: Aminoacyl-tRNA biosynthesis - Blochmannia endosymbiont of Camponotus (Colobopsis) obliquus 757
KEGG pathway ben00970
Class: Genetic Information Processing > Translation
